Glycolysis/gluconeogenesis in Acinetobacter baumannii AB 1582 8
Subsystem of AGORA2 Acinetobacter baumannii AB 1582 8, a genome-scale metabolic model of Acinetobacter baumannii AB 1582 8, version 2.01. It holds 25 reactions and 36 genes.

1. alcohol dehydrogenase (ethanol) (ALCD2x), EC 1.1.1.1, 1.1.1.71
   Ethanol + Nicotinamide adenine dinucleotide <-> Acetaldehyde + proton + Nicotinamide adenine dinucleotide - reduced  (cytosol)
   Genes: B741_RS0103220 or B741_RS0101465 or B741_RS0107115 or B741_RS0109085 or B741_RS0107495 or B741_RS0100110
   Rhea 25293; KEGG R00754; MetaNetX MNXR95725

2. Aldehyde Dehydrogenase (Acetaldehyde, NAD) (ALDD2x), EC 1.2.1.3, 1.2.1.5
   Acetaldehyde + Water + Nicotinamide adenine dinucleotide -> Acetate + 2 proton + Nicotinamide adenine dinucleotide - reduced  (cytosol)
   Genes: B741_RS0112520 or B741_RS0114445 or B741_RS0107130 or B741_RS0104210 or B741_RS0111090 or B741_RS0103645 or B741_RS0116035
   Rhea 25297; KEGG R00710; MetaNetX MNXR95749

3. Acetyl Coenzyme A Synthetase (ACS), EC 6.2.1.1
   Acetate + ATP + Coenzyme A -> Acetyl-CoA + AMP + Diphosphate  (cytosol)
   Genes: B741_RS0105560
   Rhea 23179; KEGG R00235; MetaNetX MNXR95413

4. pyruvate dehydrogenase (dihydrolipoamide) reversible (PDHbr), EC 2.3.1.12
   S-Acetyldihydrolipoamide + Coenzyme A <-> Acetyl-CoA + dihydrolipoamide  (cytosol)
   Genes: B741_RS0119975 or B741_RS0119170
   MetaNetX MNXR55828

5. pyruvate dehydrogenase (dihydrolipoamide dehydrogenase) (PDHc), EC 1.8.1.4
   dihydrolipoamide + Nicotinamide adenine dinucleotide -> proton + lipoamide + Nicotinamide adenine dinucleotide - reduced  (cytosol)
   Genes: B741_RS0110020 or B741_RS0105735 or B741_RS0119175
   MetaNetX MNXR55548

6. Thiamin diphosphate carboxylase (THMPPC)
   Acetaldehyde + Thiamine diphosphate <-> Hydroxy ethyl Thiamin diphosphate  (cytosol)
   Genes: B741_RS0103655
   MetaNetX MNXR73687

7. aldehyde dehydrogenase D glyceraldehyde NAD (ALDD8x)
   D-Glyceraldehyde + Water + Nicotinamide adenine dinucleotide -> D-glycerate + 2 proton + Nicotinamide adenine dinucleotide - reduced  (cytosol)
   Genes: B741_RS0112520 or B741_RS0114445 or B741_RS0107130 or B741_RS0104210 or B741_RS0111090 or B741_RS0103645 or B741_RS0116035

8. Enolase (ENO), EC 4.2.1.11
   D-Glycerate 2-phosphate <-> Water + Phosphoenolpyruvate  (cytosol)
   Genes: 1221245.3.1508_3.peg
   Rhea 10167; KEGG R00658; MetaNetX MNXR97932

9. Pyruvate Kinase (PYK), EC 2.7.1.40
   ADP + proton + Phosphoenolpyruvate -> ATP + Pyruvate  (cytosol)
   Rhea 18160; KEGG R00200; MetaNetX MNXR103371

10. L-Lactate Dehydrogenase (LDH_L), EC 1.1.1.27
   L-lactate + Nicotinamide adenine dinucleotide <-> proton + Nicotinamide adenine dinucleotide - reduced + Pyruvate  (cytosol)
   Genes: B741_RS0110505
   Rhea 23447; KEGG R00703; MetaNetX MNXR101040

11. phosphoenolpyruvate synthase (PPS), EC 2.7.9.2
   ATP + Water + Pyruvate -> AMP + 2 proton + Phosphoenolpyruvate + hydrogenphosphate  (cytosol)
   Genes: B741_RS0107450
   MetaNetX MNXR4414

12. fructose-1-phosphate kinase (FRUK), EC 2.7.1.56
   ATP + D-Fructose 1-phosphate -> ADP + D-Fructose 1,6-bisphosphate + proton  (cytosol)
   Genes: B741_RS0109695 and unknown gene
   MetaNetX MNXR2301

13. Fructose-Bisphosphate Aldolase (FBA), EC 4.1.2.13
   D-Fructose 1,6-bisphosphate <-> Dihydroxyacetone phosphate + Glyceraldehyde 3-phosphate  (cytosol)
   Genes: 1221245.3.3475_5.peg
   Rhea 14732; KEGG R01068; MetaNetX MNXR99459

14. Triose-Phosphate Isomerase (TPI), EC 5.3.1.1
   Dihydroxyacetone phosphate <-> Glyceraldehyde 3-phosphate  (cytosol)
   Genes: 1221245.3.2628_45.peg
   KEGG R01015; MetaNetX MNXR104918

15. Glyceraldehyde-3-Phosphate Dehydrogenase (GAPD), EC 1.2.1.12, 1.2.1.59
   Glyceraldehyde 3-phosphate + Nicotinamide adenine dinucleotide + hydrogenphosphate <-> 3-Phospho-D-glyceroyl phosphate + proton + Nicotinamide adenine dinucleotide - reduced  (cytosol)
   Genes: 1221245.3.3726_13.peg or 1221245.3.6_11.peg
   Rhea 10303; KEGG R01061; MetaNetX MNXR100040

16. D-Glyceraldehyde-3-phosphate:NADP+ oxidoreductase(phosphorylating) (GAPD_NADP), EC 1.2.1.13, 1.2.1.59
   Glyceraldehyde 3-phosphate + Nicotinamide adenine dinucleotide phosphate + hydrogenphosphate <-> 3-Phospho-D-glyceroyl phosphate + proton + Nicotinamide adenine dinucleotide phosphate - reduced  (cytosol)
   Genes: 1221245.3.3726_13.peg or 1221245.3.81_15.peg
   MetaNetX MNXR50925

17. Phosphoglycerate Kinase (PGK), EC 2.7.2.3
   3-Phospho-D-glycerate + ATP <-> 3-Phospho-D-glyceroyl phosphate + ADP  (cytosol)
   Genes: 1221245.3.3473_30.peg
   Rhea 14804; KEGG R01512; MetaNetX MNXR102538

18. Fructose-Bisphosphatase (FBP), EC 3.1.3.11
   D-Fructose 1,6-bisphosphate + Water -> D-Fructose 6-phosphate + hydrogenphosphate  (cytosol)
   Genes: 1221245.3.515_8.peg
   MetaNetX MNXR99465

19. beta-D-Glucose 6-phosphate ketol-isomerase (G6PI3), EC 5.3.1.9
   beta-D-glucose 6-phosphate <-> D-Fructose 6-phosphate  (cytosol)
   Genes: B741_RS0110530
   MetaNetX MNXR82946

20. Glucose-6-Phosphate Isomerase (PGI), EC 5.3.1.9
   D-Glucose 6-phosphate <-> D-Fructose 6-phosphate  (cytosol)
   Genes: 1221245.3.1959_27.peg
   MetaNetX MNXR102535

21. Phosphoenolpyruvate Carboxykinase (GTP) (PEPCK), EC 4.1.1.32
   GTP + Oxaloacetate -> Carbon dioxide + GDP + Phosphoenolpyruvate  (cytosol)
   Genes: 1221245.3.2020_21.peg
   MetaNetX MNXR69652

22. Phosphofructokinase (PFK_2), EC 2.7.1.11
   ATP + D-Tagatose 6-phosphate -> ADP + proton + D-Tagatose 1,6-biphosphate  (cytosol)
   Genes: unknown gene and B741_RS0109695
   MetaNetX MNXR4173

23. Phosphoglycerate Mutase (PGM), EC 5.4.2.1, 5.4.2.11, 5.4.2.12
   D-Glycerate 2-phosphate <-> 3-Phospho-D-glycerate  (cytosol)
   Genes: 1221245.3.3531_34.peg
   Rhea 15904; KEGG R01518; MetaNetX MNXR102547

24. Phosphoglucomutase (PGMT), EC 5.4.2.2, 5.4.2.5, 5.4.2.8
   D-Glucose 1-phosphate <-> D-Glucose 6-phosphate  (cytosol)
   Genes: B741_RS0105445
   KEGG R08639; MetaNetX MNXR102548

25. alpha-D-Glucose 6-phosphate ketol-isomerase (G6PI), EC 5.3.1.9
   D-Glucose 6-phosphate <-> beta-D-glucose 6-phosphate  (cytosol)
   Genes: B741_RS0110530
   MetaNetX MNXR69084

Genes: B741_RS0105560, B741_RS0103220, B741_RS0101465, B741_RS0107115, B741_RS0109085, B741_RS0107495, B741_RS0100110, B741_RS0112520, B741_RS0114445, B741_RS0107130, B741_RS0104210, B741_RS0111090, B741_RS0103645, B741_RS0116035, 1221245.3.1508_3.peg, 1221245.3.3475_5.peg, 1221245.3.515_8.peg, B741_RS0109695, B741_RS0110530, 1221245.3.3726_13.peg, 1221245.3.6_11.peg, 1221245.3.81_15.peg, B741_RS0110505, B741_RS0119975, B741_RS0119170, B741_RS0110020, B741_RS0105735, B741_RS0119175, 1221245.3.2020_21.peg, 1221245.3.1959_27.peg, 1221245.3.3473_30.peg, 1221245.3.3531_34.peg, B741_RS0105445, B741_RS0107450, B741_RS0103655, 1221245.3.2628_45.peg